# Cardiolipin Biosynthesis CL(22:5(7Z,10Z,13Z,16Z,19Z)/22:5(7Z,10Z,13Z,16Z,19Z)/20:5(5Z,8Z,11Z,14Z,17Z)/20:5(5Z,8Z,11Z,14Z,17Z)) (SMP0255492)

Organism: Homo sapiens
Category: Metabolite Pathway / Metabolic

## Reactions among these elements
1. Dihydroxyacetone phosphate + NADH => Glycerol 3-phosphate + NAD; catalysed by Glycerol-3-phosphate dehydrogenase [NAD(+)], cytoplasmic (GPD1)
2. Clupanodonoyl-CoA + Glycerol 3-phosphate => Coenzyme A + LysoPA(22:5(7Z,10Z,13Z,16Z,19Z)/0:0); catalysed by Glycerol-3-phosphate acyltransferase (GPAM)
3. LysoPA(22:5(7Z,10Z,13Z,16Z,19Z)/0:0) + Clupanodonoyl-CoA => PA(22:5(7Z,10Z,13Z,16Z,19Z)/22:5(7Z,10Z,13Z,16Z,19Z)) + Coenzyme A; catalysed by 1-Acyl-sn-glycerol-3-phosphate acyltransferase epsilon (AGPAT5)
4. Cytidine triphosphate + PA(22:5(7Z,10Z,13Z,16Z,19Z)/22:5(7Z,10Z,13Z,16Z,19Z)) => Pyrophosphate + CDP-DG(22:5(7Z,10Z,13Z,16Z,19Z)/22:5(7Z,10Z,13Z,16Z,19Z)); catalysed by Phosphatidate cytidylyltransferase 2 (CDS2)
5. CDP-DG(22:5(7Z,10Z,13Z,16Z,19Z)/22:5(7Z,10Z,13Z,16Z,19Z)) + Glycerol 3-phosphate => PGP(22:5(7Z,10Z,13Z,16Z,19Z)/22:5(7Z,10Z,13Z,16Z,19Z)) + Cytidine monophosphate; catalysed by CDP-diacylglycerol--glycerol-3-phosphate 3-phosphatidyltransferase, mitochondrial (PGS1)

## Proteins
Glycerol-3-phosphate dehydrogenase [NAD(+)], cytoplasmic (GPD1, P21695); 1-Acyl-sn-glycerol-3-phosphate acyltransferase epsilon (AGPAT5, Q9NUQ2); Phosphatidate cytidylyltransferase 2 (CDS2, O95674); CDP-diacylglycerol--glycerol-3-phosphate 3-phosphatidyltransferase, mitochondrial (PGS1, Q32NB8); Phosphatidylglycerophosphatase and protein-tyrosine phosphatase 1 (PTPMT1, Q8WUK0); Cardiolipin synthase (CRLS1, Q9UJA2); Glycerol-3-phosphate acyltransferase

## Genes in the diagram
GPAM

## Metabolites
CDP-DG(20:5(5Z,8Z,11Z,14Z,17Z)/20:5(5Z,8Z,11Z,14Z,17Z)); CDP-DG(22:5(7Z,10Z,13Z,16Z,19Z)/22:5(7Z,10Z,13Z,16Z,19Z)); Clupanodonoyl-CoA; Coenzyme A; Cytidine monophosphate; Cytidine triphosphate; Dihydroxyacetone phosphate; Glycerol 3-phosphate; Hydrogen Ion; LysoPA(22:5(7Z,10Z,13Z,16Z,19Z)/0:0); NAD; NADH; PA(22:5(7Z,10Z,13Z,16Z,19Z)/22:5(7Z,10Z,13Z,16Z,19Z)); PG(16:0/16:0); PGP(22:5(7Z,10Z,13Z,16Z,19Z)/22:5(7Z,10Z,13Z,16Z,19Z)); Phosphate; Pyrophosphate; Water

## Summary
Cardiolipin (CL) is an important component of the inner mitochondrial membrane where it constitutes about 20% of the total lipid composition. It is essential for the optimal function of numerous enzymes that are involved in mitochondrial energy metabolism (Wikipedia). Cardiolipin biosynthesis occurs mainly in the mitochondria, but there also exists an alternative synthesis route for CDP-diacylglycerol that takes place in the endoplasmic reticulum. This second route may supplement this pathway. All membrane-localized enzymes are coloured dark green in the image. First, dihydroxyacetone phosphate (or glycerone phosphate) from glycolysis is used by the cytosolic enzyme glycerol-3-phosphate dehydrogenase [NAD(+)] to synthesize sn-glycerol 3-phosphate. Second, the mitochondrial outer membrane enzyme glycerol-3-phosphate acyltransferase esterifies an acyl-group to the sn-1 position of sn-glycerol 3-phosphate to form 1-acyl-sn-glycerol 3-phosphate (lysophosphatidic acid or LPA). Third, the enzyme 1-acyl-sn-glycerol-3-phosphate acyltransferase converts LPA into phosphatidic acid (PA or 1,2-diacyl-sn-glycerol 3-phosphate) by esterifying an acyl-group to the sn-2 position of the glycerol backbone. PA is then transferred to the inner mitochondrial membrane to continue cardiolipin synthesis. Fourth, magnesium-dependent phosphatidate cytidylyltransferase catalyzes the conversion of PA into CDP-diacylglycerol. Fifth, CDP-diacylglycerol--glycerol-3-phosphate 3-phosphatidyltransferase synthesizes phosphatidylglycerophosphate (PGP). Sixth, phosphatidylglycerophosphatase and protein-tyrosine phosphatase dephosphorylates PGP to form phosphatidylglycerol (PG). Last, cardiolipin synthase catalyzes the synthesis of cardiolipin by transferring a phosphatidyl group from a second CDP-diacylglycerol to PG. It requires a divalent metal cation cofactor.

## References
PMID 16678169, PMID 21173190, PMID 22409430, PMID 16460752, PMID 24549054, PMID 7772607, PMID 14702039, PMID 17974005